Butirosin and neomycin biosynthesis in Escherichia coli O44:H18 (strain 042 / EAEC)
Subsystem of Path2Models BMID000000142454, a genome-scale metabolic model of Escherichia coli O44:H18 (strain 042 / EAEC). It holds 3 reactions and 7 genes.
The model assigns no subsystems; reactions are grouped by the KEGG pathway of their KEGG reaction, so a group may be only a fragment of its pathway. Arrows are two-way because the pipeline did not curate directions.

reaction | equation | compartment | EC | gene rule | PMID
MNXR2720_i: ATP:D-glucose 6-phosphotransferase | H(+) + beta-D-glucose 6-phosphate(2-) + ADP <-> ATP + D-glucopyranose | intracellular | 2.7.1.1, 2.7.1.2 | EC042_2607 | -
MNXR55424_i: FMNH2:NADP+ oxidoreductase | 2 H(+) + flavin mononucleotide + NADPH <-> FMNH2 + NADP(+) | intracellular | 1.5.1.-, 1.5.1.29, 1.5.1.38, 1.5.1.39 | EC042_1028 or EC042_4222 or MetaCyc_GCV7_1091_MONOMER or MetaCyc_GCV7_4115_MONOMER or MetaCyc_GCV7_4279_MONOMER | -
MNXR55427_i: FMNH2:NAD+ oxidoreductase | 2 H(+) + NADH(2-) + flavin mononucleotide <-> FMNH2 + NAD(+) | intracellular | 1.5.1.-, 1.5.1.29, 1.5.1.39, 1.5.1.41, 1.5.1.42 | EC042_4222 or EC042_1028 or MetaCyc_GCV7_335_MONOMER | -